A KEGG organism pathway
Organism: Escherichia coli O145:H28 RM13516 (EHEC) (Prokaryotes > Bacteria > Enterobacteria > Escherichia)
Projected from a reference pathway through KEGG orthologs, so not all of it need apply to this organism.

Reaction sequence 1
(1) Putrescine => gamma-L-Glutamylputrescine. ATP + L-Glutamate + Putrescine <=> ADP + Orthophosphate + gamma-L-Glutamylputrescine (R07414, EC 6.3.1.11). Catalysed by gamma-glutamylputrescine synthase: ECRM13516_1688.
(2) gamma-L-Glutamylputrescine => gamma-Glutamyl-gamma-aminobutyraldehyde. gamma-L-Glutamylputrescine + H2O + Oxygen <=> gamma-Glutamyl-gamma-aminobutyraldehyde + Ammonia + Hydrogen peroxide (R07415, EC 1.4.3.-). Catalysed by gamma-glutamylputrescine oxidase: orfL (ECRM13516_1692).
(3) gamma-Glutamyl-gamma-aminobutyraldehyde => 4-(L-gamma-Glutamylamino)butanoate. gamma-Glutamyl-gamma-aminobutyraldehyde + NAD+ + H2O <=> 4-(L-gamma-Glutamylamino)butanoate + NADH + H+ (R07417, EC 1.2.1.99). Catalysed by 4-(gamma-glutamylamino)butanal dehydrogenase: aldH (ECRM13516_1691). Alternatively: gamma-Glutamyl-gamma-aminobutyraldehyde + NADP+ + H2O <=> 4-(L-gamma-Glutamylamino)butanoate + NADPH + H+ (R07418, EC 1.2.1.99). Catalysed by 4-(gamma-glutamylamino)butanal dehydrogenase: aldH.
(4) 4-(L-gamma-Glutamylamino)butanoate => 4-Aminobutanoate. 4-(L-gamma-Glutamylamino)butanoate + H2O <=> 4-Aminobutanoate + L-Glutamate (R07419, EC 3.5.1.94). Catalysed by gamma-glutamyl-gamma-aminobutyrate hydrolase: puuD (ECRM13516_1689).

Reaction sequence 2
(1) L-Arginine => N2-Succinyl-L-arginine. Succinyl-CoA + L-Arginine <=> CoA + N2-Succinyl-L-arginine (R00832, EC 2.3.1.109). Catalysed by arginine N-succinyltransferase: ECRM13516_2149.
(2) N2-Succinyl-L-arginine => N2-Succinyl-L-ornithine. N2-Succinyl-L-arginine + 2 H2O <=> N2-Succinyl-L-ornithine + CO2 + 2 Ammonia (R04189, EC 3.5.3.23). Catalysed by succinylarginine dihydrolase: ECRM13516_2147.
(3) N2-Succinyl-L-ornithine => N-Succinyl-L-glutamate 5-semialdehyde. N2-Succinyl-L-ornithine + 2-Oxoglutarate <=> N-Succinyl-L-glutamate 5-semialdehyde + L-Glutamate (R04217, EC 2.6.1.81). Catalysed by succinylornithine aminotransferase: argD (ECRM13516_2150).
(4) N-Succinyl-L-glutamate 5-semialdehyde => N-Succinyl-L-glutamate. N-Succinyl-L-glutamate 5-semialdehyde + NAD+ + H2O <=> N-Succinyl-L-glutamate + NADH + H+ (R05049, EC 1.2.1.71). Catalysed by succinylglutamic semialdehyde dehydrogenase: astD (ECRM13516_2148).
(5) N-Succinyl-L-glutamate => L-Glutamate. N-Succinyl-L-glutamate + H2O <=> L-Glutamate + Succinate (R00411, EC 3.5.1.96). Catalysed by succinylglutamate desuccinylase: ydjS (ECRM13516_2146).

Reaction sequence 3
(1) L-Arginine => Agmatine. L-Arginine <=> Agmatine + CO2 (R00566, EC 4.1.1.19). Catalysed by arginine decarboxylase: adiA (ECRM13516_5000); arginine decarboxylase: speA (ECRM13516_3667).
(2) Agmatine => Putrescine. Agmatine + H2O <=> Putrescine + Urea (R01157, EC 3.5.3.11). Catalysed by agmatinase: speB (ECRM13516_3665).
(3) New starting compound: S-Adenosyl-L-methionine => S-Adenosylmethioninamine. S-Adenosyl-L-methionine + H+ <=> S-Adenosylmethioninamine + CO2 (R00178, EC 4.1.1.50). Catalysed by S-adenosylmethionine decarboxylase: speD (ECRM13516_0125).
(4) S-Adenosylmethioninamine + Putrescine => Spermidine. S-Adenosylmethioninamine + Putrescine <=> 5'-Methylthioadenosine + Spermidine (R01920, EC 2.5.1.16). Catalysed by spermidine synthase: speE (ECRM13516_0126).

Reaction sequence 4
(1) L-Glutamate => L-Glutamyl 5-phosphate. ATP + L-Glutamate <=> ADP + L-Glutamyl 5-phosphate (R00239, EC 2.7.2.11). Catalysed by glutamate 5-kinase: proB (ECRM13516_0251).
(2) L-Glutamyl 5-phosphate => L-Glutamate 5-semialdehyde. L-Glutamate 5-semialdehyde + Orthophosphate + NADP+ <=> L-Glutamyl 5-phosphate + NADPH + H+ (R03313, EC 1.2.1.41). Catalysed by glutamate-5-semialdehyde dehydrogenase: proA (ECRM13516_0252).
(3) L-Glutamate 5-semialdehyde <=> (S)-1-Pyrroline-5-carboxylate. L-Glutamate 5-semialdehyde <=> (S)-1-Pyrroline-5-carboxylate + H2O (R03314). Non-enzymatic.
(4) (S)-1-Pyrroline-5-carboxylate <=> L-Proline. L-Proline + NADP+ <=> (S)-1-Pyrroline-5-carboxylate + NADPH + H+ (R01251, EC 1.5.1.2). Catalysed by pyrroline-5-carboxylate reductase: proC (ECRM13516_0364).

Reaction sequence 5
(1) L-Proline => (S)-1-Pyrroline-5-carboxylate. L-Proline + Quinone <=> (S)-1-Pyrroline-5-carboxylate + Hydroquinone (R01253, EC 1.5.5.2). Catalysed by RHH-type transcriptional regulator, proline utilization regulon repressor / proline dehydrogenase / delta 1-pyrroline-5-carboxylate dehydrogenase: putA (ECRM13516_1120).
(2) (S)-1-Pyrroline-5-carboxylate <=> L-Glutamate 5-semialdehyde. L-Glutamate 5-semialdehyde <=> (S)-1-Pyrroline-5-carboxylate + H2O (R03314). Non-enzymatic.
(3) L-Glutamate 5-semialdehyde => L-Glutamate. L-Glutamate 5-semialdehyde + NADP+ + H2O <=> L-Glutamate + NADPH + H+ (R13148, EC 1.2.1.88). Catalysed by RHH-type transcriptional regulator, proline utilization regulon repressor / proline dehydrogenase / delta 1-pyrroline-5-carboxylate dehydrogenase: putA.

Further reactions
- (S)-1-Pyrroline-5-carboxylate <=> L-Proline. L-Proline + NAD+ <=> (S)-1-Pyrroline-5-carboxylate + NADH + H+ (R01248, EC 1.5.1.2). Catalysed by pyrroline-5-carboxylate reductase: proC.
- L-Ornithine => Putrescine. L-Ornithine <=> Putrescine + CO2 (R00670, EC 4.1.1.17). Catalysed by ornithine decarboxylase: speC (ECRM13516_3697).
- 4-Aminobutyraldehyde => 4-Aminobutanoate. 4-Aminobutyraldehyde + NAD+ + H2O <=> 4-Aminobutanoate + NADH + H+ (R02549, EC 1.2.1.19). Catalysed by aminobutyraldehyde dehydrogenase: ECRM13516_1802.
- Putrescine => N-Acetylputrescine. Acetyl-CoA + Putrescine <=> CoA + N-Acetylputrescine (R01154, EC 2.3.1.57). Catalysed by diamine N-acetyltransferase: speG (ECRM13516_1977).
- Putrescine => 4-Aminobutyraldehyde. Putrescine + 2-Oxoglutarate <=> 4-Aminobutyraldehyde + L-Glutamate (R01155, EC 2.6.1.82). Catalysed by putrescine aminotransferase: ygjG (ECRM13516_3836).
- Creatinine => N-Methylhydantoin. Creatinine + H2O <=> N-Methylhydantoin + Ammonia (R02922, EC 3.5.4.21). Catalysed by cytosine/creatinine deaminase: codA (ECRM13516_0315).
- L-Glutamate 5-semialdehyde => L-Glutamate. L-Glutamate 5-semialdehyde + NAD+ + H2O <=> L-Glutamate + NADH + H+ (R00245, EC 1.2.1.88). Catalysed by RHH-type transcriptional regulator, proline utilization regulon repressor / proline dehydrogenase / delta 1-pyrroline-5-carboxylate dehydrogenase: putA.
- (S)-1-Pyrroline-5-carboxylate => L-Glutamate. (S)-1-Pyrroline-5-carboxylate + NAD+ + 2 H2O <=> L-Glutamate + NADH + H+ (R00707, EC 1.2.1.88). Catalysed by RHH-type transcriptional regulator, proline utilization regulon repressor / proline dehydrogenase / delta 1-pyrroline-5-carboxylate dehydrogenase: putA.
- L-1-Pyrroline-3-hydroxy-5-carboxylate => Hydroxyproline. Hydroxyproline + NAD+ <=> L-1-Pyrroline-3-hydroxy-5-carboxylate + NADH + H+ (R03291, EC 1.5.1.2). Catalysed by pyrroline-5-carboxylate reductase: proC.
- L-1-Pyrroline-3-hydroxy-5-carboxylate => Hydroxyproline. Hydroxyproline + NADP+ <=> L-1-Pyrroline-3-hydroxy-5-carboxylate + NADPH + H+ (R03293, EC 1.5.1.2). Catalysed by pyrroline-5-carboxylate reductase: proC.
- L-4-Hydroxyglutamate semialdehyde => L-erythro-4-Hydroxyglutamate. L-erythro-4-Hydroxyglutamate + NADH + H+ <=> L-4-Hydroxyglutamate semialdehyde + NAD+ + H2O (R05051, EC 1.2.1.88). Catalysed by RHH-type transcriptional regulator, proline utilization regulon repressor / proline dehydrogenase / delta 1-pyrroline-5-carboxylate dehydrogenase: putA.
- L-erythro-4-Hydroxyglutamate => (4R)-4-Hydroxy-2-oxoglutarate. L-erythro-4-Hydroxyglutamate + 2-Oxoglutarate <=> (4R)-4-Hydroxy-2-oxoglutarate + L-Glutamate (R05052, EC 2.6.1.1). Catalysed by aspartate aminotransferase: aspC (ECRM13516_0968).
- L-1-Pyrroline-3-hydroxy-5-carboxylate => L-erythro-4-Hydroxyglutamate. L-1-Pyrroline-3-hydroxy-5-carboxylate + NAD+ + 2 H2O <=> L-erythro-4-Hydroxyglutamate + NADH + H+ (R04444, EC 1.2.1.88). Catalysed by RHH-type transcriptional regulator, proline utilization regulon repressor / proline dehydrogenase / delta 1-pyrroline-5-carboxylate dehydrogenase: putA.
- L-1-Pyrroline-3-hydroxy-5-carboxylate => L-erythro-4-Hydroxyglutamate. L-1-Pyrroline-3-hydroxy-5-carboxylate + NADP+ + 2 H2O <=> L-erythro-4-Hydroxyglutamate + NADPH + H+ (R04445, EC 1.2.1.88). Catalysed by RHH-type transcriptional regulator, proline utilization regulon repressor / proline dehydrogenase / delta 1-pyrroline-5-carboxylate dehydrogenase: putA.

Compounds on the reference map, across all species
Peptide; S-Adenosyl-L-methionine; Pyruvate; L-Glutamate; Glyoxylate; L-Arginine; L-Ornithine; Urea; Putrescine; L-Proline; Agmatine; Sarcosine; p-Coumaroyl-CoA; Creatine; Spermidine; 4-Aminobutanoate; Feruloyl-CoA; 5-Aminopentanoate; N-Carbamoylputrescine; L-Aspartate 4-semialdehyde; Nitric oxide; 4-Aminobutyraldehyde; Guanidinoacetate; Spermine; D-Proline; Creatinine; Homocarnosine; 1,3-Diaminopropane; 4-Guanidinobutanoate; N-Carbamoylsarcosine; 5-Amino-2-oxopentanoic acid; S-Adenosylmethioninamine; Hydroxyproline; L-Glutamate 5-semialdehyde; N-Acetyl-L-glutamate 5-semialdehyde; Nopaline; Phosphocreatine; N-Methylhydantoin; 4-Guanidinobutanal; N-Acetylputrescine; 4-Acetamidobutanoate; 4-Guanidinobutanamide; Phosphoguanidinoacetate; L-Glutamyl 5-phosphate; N2-Succinyl-L-arginine; Norspermidine; N2-Succinyl-L-ornithine; 1-Pyrroline-2-carboxylate; 5-Guanidino-2-oxopentanoate; (S)-1-Pyrroline-5-carboxylate; Octopine; L-1-Pyrroline-3-hydroxy-5-carboxylate; trans-3-Hydroxy-L-proline; N-Succinyl-L-glutamate; N-Succinyl-L-glutamate 5-semialdehyde; N(omega)-Hydroxyarginine; N4-Acetylaminobutanal; L-4-Hydroxyglutamate semialdehyde; L-Arginine phosphate; (4R)-4-Hydroxy-2-oxoglutarate; L-erythro-4-Hydroxyglutamate; Feruloylputrescine; gamma-L-Glutamylputrescine; gamma-Glutamyl-gamma-aminobutyraldehyde; 4-(L-gamma-Glutamylamino)butanoate; Carboxyspermidine; Carboxynorspermidine; p-Coumaroylputrescine; cis-3-Hydroxy-L-proline; N1-(3-Aminopropyl)agmatine; N1-[(S)-3-amino-3-carboxypropyl]agmatine

Name of this pathway: Arginine and proline metabolism - Escherichia coli O145:H28 RM13516 (EHEC)
KEGG pathway ecoh00330
Class: Metabolism > Amino acid metabolism

Modules complete in this genome
- Polyamine biosynthesis, arginine => agmatine => putrescine => spermidine (M00133)
- GABA biosynthesis, prokaryotes, putrescine => GABA (M00136)
- Proline biosynthesis, glutamate => proline (M00015)
- Arginine succinyltransferase pathway, arginine => glutamate (M00879)
- Proline degradation, proline => glutamate (M00970)

Related pathways
- Citrate cycle (TCA cycle); Arginine biosynthesis; Alanine, aspartate and glutamate metabolism; Glycine, serine and threonine metabolism; Cysteine and methionine metabolism; Lysine degradation; beta-Alanine metabolism; D-Amino acid metabolism; Glutathione metabolism; Glyoxylate and dicarboxylate metabolism; Butanoate metabolism; Pantothenate and CoA biosynthesis
